Klebsiella_variicola_Metacyc (JunGeng/Microbiota-D3): fatty acid beta-oxidation I
Organism: Klebsiella variicola
6 reactions and 4 genes.

- CIS-DELTA3-ENOYL-COA ⇌ trans-2,3-dehydroacyl-CoA in the system. dodecenoyl-CoA D-isomerase;enoyl-CoA isomerase;d3,d2-Enoyl-CoA Isomerase;Delta3-cis-Delta2-trans-enoyl-CoA isomerase;3,2-trans-enoyl-CoA isomerase;Delta3,Delta2-enoyl-CoA isomerase;enoyl-CoA (cis)-(trans) isomerase (EC 5.3.3.8), encoded by WP_022066019.1 or WP_040970808.1.
- trans-2,3-dehydroacyl-CoA + H2O → (3S)-3-hydroxyacyl-CoA in the system. enoyl-CoA hydratase;(3S)-3-hydroxyacyl-CoA hydro-lyase;2-enoyl-CoA hydratase;Enoyl-CoA hydratase, mitochondrial (EC 4.2.1.17), encoded by WP_022066019.1 or WP_040970808.1.
- D-3-HYDROXYACYL-COA ⇌ (3S)-3-hydroxyacyl-CoA in the system. 3-hydroxyacyl-CoA epimerase;3-hydroxybutyryl-CoA epimerase (EC 5.1.2.3), encoded by WP_022066019.1 or WP_040970808.1.
- (3S)-3-hydroxyacyl-CoA + NAD+ → 3-KETOACYL-COA + NADH + H+ in the system. 3-hydroxyacyl-CoA dehydrogenase;(S)-3-hydroxyacyl-CoA:NAD+ oxidoreductase;Hydroxyacyl-coenzyme A dehydrogenase, mitochondrial;3S-hydroxyacyl-CoA dehydrogenase;3-hydroxyacyl-CoA dehydrogenase type-2 (EC 1.1.1.35), encoded by WP_022066019.1 or WP_040970808.1.
- ATP + CoA + CPD66-39 → AMP + diphosphate + Saturated-Fatty-Acyl-CoA in the system. fatty acid:CoA ligase (AMP-forming);Long-chain-fatty-acid--CoA ligase 5;fatty acid-CoA ligase;Long-chain-fatty-acid--CoA ligase ACSBG1;short chain acyl-CoA synthetase;Long-chain-fatty-acid--CoA ligase 6;fatty acyl-CoA synthetase;Long-chain-fatty-acid--CoA ligase 3;2,3,4-saturated fatty acyl-CoA ligase;long-chain acyl-CoA synthetase;Long-chain-fatty-acid--CoA ligase ACSBG2;Long-chain-fatty-acid--CoA ligase 4 (EC 6.2.1.3), encoded by WP_040975948.1.
- ETF-Oxidized + H+ + Saturated-Fatty-Acyl-CoA → ETF-Reduced + trans-2,3-dehydroacyl-CoA in the system. acyl-CoA dehydrogenase, encoded by WP_012968887.1.

Genes: WP_022066019.1, WP_040970808.1, WP_040975948.1, WP_012968887.1